AGORA 1.03 Oceanobacillus picturae strain S1: Tryptophan metabolism
Organism: Oceanobacillus picturae strain S1
12 reactions and 17 genes.

1. Acetyl Coenzyme A C-Acetyltransferase (ACACT1r), EC 2.3.1.9
   2 Acetyl-CoA <=> Acetoacetyl-CoA + Coenzyme A  (cytosol)
   Genes: g.242144.CDS.3434 or (g.242144.CDS.3327 or g.242144.CDS.1777 or g.242144.CDS.2159) or (g.242144.CDS.2159 or g.242144.CDS.1777 or g.242144.CDS.3327)

2. anthranilate synthase (ANS), EC 4.1.3.27
   chorismate + L-glutamine => anthranilate + L-glutamate(1-) + proton + pyruvate  (cytosol)
   Genes: (g.242144.CDS.2060 and (g.242144.CDS.2183 or g.242144.CDS.2958)) or g.242144.CDS.2954

3. anthranilate phosphoribosyltransferase (ANPRT), EC 2.4.2.18
   anthranilate + 5-Phospho-alpha-D-ribose 1-diphosphate => Diphosphate + N-(5-Phospho-D-ribosyl)anthranilate  (cytosol)
   Genes: g.242144.CDS.2857

4. phosphoribosylanthranilate isomerase (PRAI), EC 5.3.1.24
   N-(5-Phospho-D-ribosyl)anthranilate <=> 1-(2-Carboxyphenylamino)-1-deoxy-D-ribulose 5-phosphate  (cytosol)
   Genes: g.242144.CDS.2305

5. indole-3-glycerol-phosphate synthase (IGPS), EC 4.1.1.48
   1-(2-Carboxyphenylamino)-1-deoxy-D-ribulose 5-phosphate + proton => C-(3-Indolyl)-glycerol 3-phosphate + carbon dioxide + Water  (cytosol)
   Genes: g.242144.CDS.2665

6. tryptophan synthase (indoleglycerol phosphate) (TRPS1), EC 4.2.1.20
   C-(3-Indolyl)-glycerol 3-phosphate + L-serine => Glyceraldehyde 3-phosphate + Water + L-tryptophan  (cytosol)
   Genes: (g.242144.CDS.2402 and g.242144.CDS.2121) or g.242144.CDS.755

7. L-Tryptophan:Oxygen 2, 3-Oxidoreductase (Decyclizing) (TRPO2), EC 1.13.11.11, 1.13.11.52
   O2 + L-tryptophan => N-formyl-L-kynurenine  (cytosol)
   Genes: g.242144.CDS.2660 or g.242144.CDS.2660

8. N-Formyl-L-Kynurenine Amidohydrolase (FKYNH), EC 3.5.1.9
   N-formyl-L-kynurenine + Water => L-kynurenine + Formate + proton  (cytosol)
   Genes: g.242144.CDS.2181

9. tryptophan synthase (indoleglycerol phosphate) (TRPS3), EC 4.1.2.8, 4.2.1.20
   C-(3-Indolyl)-glycerol 3-phosphate => Glyceraldehyde 3-phosphate + Indole  (cytosol)
   Genes: (g.242144.CDS.2121 and g.242144.CDS.2402) or g.242144.CDS.755

10. tryptophan synthase (indole) (TRPS2), EC 4.2.1.122, 4.2.1.20
   Indole + L-serine => Water + L-tryptophan  (cytosol)
   Genes: (g.242144.CDS.2402 and g.242144.CDS.2121) or g.242144.CDS.755

11. anthranilate synthase 2 (ANS2), EC 4.1.3.27
   chorismate + Ammonium => anthranilate + Water + proton + pyruvate  (cytosol)
   Genes: (g.242144.CDS.2060 and (g.242144.CDS.2183 or g.242144.CDS.2958)) or g.242144.CDS.2954

12. 3-Hydroxy-L-Kynurenine Hydrolase (HKYNH), EC 3.7.1.3
   Water + 3-hydroxy-L-kynurenine => 3-hydroxyanthranilate + L-alanine  (cytosol)
   Genes: g.242144.CDS.2047

Genes: g.242144.CDS.3434, g.242144.CDS.3327, g.242144.CDS.1777, g.242144.CDS.2159, g.242144.CDS.2857, g.242144.CDS.2060, g.242144.CDS.2183, g.242144.CDS.2958, g.242144.CDS.2954, g.242144.CDS.2181, g.242144.CDS.2047, g.242144.CDS.2665, g.242144.CDS.2305, g.242144.CDS.2660, g.242144.CDS.2402, g.242144.CDS.2121, g.242144.CDS.755